KBase model GCF_000550765.1: Nitrogen metabolism
Organism: Komagataeibacter xylinus E25
3 reactions and 3 genes.
The model file names no subsystems; reactions are grouped by the subsystem or pathway that their identifiers have in BiGG, VMH, KEGG or MetaCyc, so a group may be only a fragment of its pathway.

reaction | equation | compartment | EC | gene rule | PMID
rxn00102_c0: carbonate hydro-lyase (carbon-dioxide-forming) | H+ + H2CO3 <-> H2O + CO2 | cytosol | 4.2.1.1 | H845_RS02385 | -
rxn03990_c0: nitric oxide, NAD(P)H2:oxygen oxidoreductase | NADH + 2 O2 + 2 NO <-> NAD + H+ + 2 Nitrate | cytosol | 1.14.12.17 | H845_RS11340 and H845_RS16860 | -
rxn03991_c0: nitric oxide, NADPH2:oxygen oxidoreductase | NADPH + 2 O2 + 2 NO <-> NADP + H+ + 2 Nitrate | cytosol | 1.14.12.17 | H845_RS11340 and H845_RS16860 | -